One subsystem of iguanae_protein (tomstoten/bionetwork_project), a genome-scale metabolic model of an organism or community that the file does not name: 3 reactions and 2 genes.
The model file names no subsystems; reactions are grouped by the subsystem or pathway that their identifiers have in BiGG, VMH, KEGG or MetaCyc, so a group may be only a fragment of its pathway.
Gene identifiers with a prefix, such as mck:AXW82_03050, appear to be sequence matches in KEGG and can belong to other species.

- NTP + Pyruvate <-> NDP + Phosphoenolpyruvate + H+ in the cytosol. NTP:pyruvate O2-phosphotransferase (EC 2.7.1.40), encoded by mck:AXW82_03050.
- PPi + Oxaloacetate <-> Phosphate + CO2 + Phosphoenolpyruvate in the cytosol. Diphosphate:Oxaloacetate Carboxy-Lyase (Transphosphorylating;Phosphoenolpyruvate-Forming) (EC 4.1.1.38), no gene assigned.
- (R)-S-Lactoylglutathione + H2O <-> GSH + D-Lactate + H+ in the cytosol. Glyoxalase Ii (EC 3.1.2.6), encoded by bpsi:IX83_06805.

Subsystem: Pyruvate metabolism